Lysosome - Thermotoga petrophila RKU-1
KEGG pathway tpt04142
Organism: Thermotoga petrophila RKU-1 (Prokaryotes > Bacteria > Thermotogota > Thermotoga)
Projected from a reference pathway through KEGG orthologs, so not all of it need apply to this organism.
Class: Cellular Processes > Transport and catabolism

[Genes]
- Tpet_0490: Beta-glucuronidase [K01195; EC 3.2.1.31]
- Tpet_1689: Beta-glucuronidase [K01195; EC 3.2.1.31]
- Tpet_0611: Alpha-L-fucosidase [K01206; EC 3.2.1.51]
- Tpet_1167: beta-mannosidase [K01192; EC 3.2.1.25]
